One subsystem of EMBL GEMs Lactobacillus brevis ATCC 367, a genome-scale metabolic model of Lactobacillus brevis ATCC 367: 3 reactions and 1 gene.
The model file names no subsystems; reactions are grouped by the subsystem or pathway that their identifiers have in BiGG, VMH, KEGG or MetaCyc, so a group may be only a fragment of its pathway.

1. FRD, EC 1.3.5.1
   FADH2 + Fumarate -> FAD + Succinate  (cytosol)

2. Succinyl-CoA synthetase (ADP-forming), EC 6.2.1.5
   ATP + CoA + Succinate <-> ADP + Phosphate + Succinyl-CoA  (cytosol)

3. Fumarase, EC 4.2.1.2
   Fumarate + H2O <-> L-Malate  (cytosol)
   Genes: WP_011667489.1

Subsystem: Citric Acid Cycle